Pentose and glucuronate interconversions in Mesorhizobium ciceri biovar biserrulae WSM1271
Subsystem of KBase model GCF_000185905.1, a genome-scale metabolic model of Mesorhizobium ciceri biovar biserrulae WSM1271. It holds 10 reactions and 13 genes.
The model file names no subsystems; reactions are grouped by the subsystem or pathway that their identifiers have in BiGG, VMH, KEGG or MetaCyc, so a group may be only a fragment of its pathway.

- Xylose <=> D-Lyxulose in the cytosol. D-xylose aldose-ketose-isomerase (EC 5.3.1.5), encoded by Mesci_0418.
- ATP + D-Lyxulose <=> ADP + H+ + D-Xylulose5-phosphate in the cytosol. ATP:D-xylulose 5-phosphotransferase (EC 2.7.1.17), encoded by Mesci_0416 and Mesci_2438.
- UTP + Glucose-1-phosphate <=> PPi + UDP-glucose in the cytosol. UTP:alpha-D-glucose-1-phosphate uridylyltransferase (EC 2.7.7.9), encoded by Mesci_1881 and Mesci_0227.
- D-Galacturonate <=> D-Tagaturonate in the cytosol. D-Galacturonate aldose-ketose-isomerase (EC 5.3.1.12), encoded by Mesci_1182.
- D-Altronate => H2O + 2-keto-3-deoxygluconate in the cytosol. D-altronate hydro-lyase (2-dehydro-3-deoxy-D-gluconate-forming) (EC 4.2.1.7), encoded by Mesci_0298 and Mesci_1686.
- NAD + D-Mannonate <=> NADH + H+ + D-Fructuronate in the cytosol. D-Mannonate:NAD+ 5-oxidoreductase (EC 1.1.1.57), encoded by Mesci_1181.
- Glucuronate <=> D-Fructuronate in the cytosol. D-glucuronate aldose-ketose-isomerase (EC 5.3.1.12), encoded by Mesci_1182.
- D-Mannonate => H2O + 2-keto-3-deoxygluconate in the cytosol. D-mannonate hydro-lyase (EC 4.2.1.8), encoded by Mesci_2484.
- NAD + Ribitol <=> NADH + H+ + D-Ribulose in the cytosol. Ribitol:NAD+ 2-oxidoreductase (EC 1.1.1.56), encoded by Mesci_2912.
- ATP + D-Ribulose <=> ADP + H+ + D-Ribulose5-phosphate in the cytosol. ATP:D-ribulose 5-phosphotransferase (EC 2.7.1.16, 2.7.1.47), encoded by Mesci_2913 and Mesci_0552.